De Novo Triacylglycerol Biosynthesis TG(18:1(11Z)/18:2(9Z,12Z)/20:1(11Z)) (SMP0021923, PW022798)

Organism: Homo sapiens
Category: Metabolite Pathway / Metabolic

Reactions:
1. NADH + Dihydroxyacetone phosphate + Hydrogen Ion => NAD + Glycerol 3-phosphate; enzyme: Glycerol-3-phosphate dehydrogenase [NAD(+)], cytoplasmic (GPD1)
2. Glycerol 3-phosphate + cis-Vaccenoyl-CoA => Coenzyme A + LPA(18:1(11Z)/0:0); enzyme: Glycerol-3-phosphate acyltransferase 1, mitochondrial (GPAM)
3. Linoleoyl-CoA + LPA(18:1(11Z)/0:0) => Coenzyme A + PA(18:1(11Z)/18:2(9Z,12Z)); enzyme: 1-acyl-sn-glycerol-3-phosphate acyltransferase alpha (AGPAT1)
4. Water + PA(18:1(11Z)/18:2(9Z,12Z)) => DG(18:1(11Z)/18:2(9Z,12Z)/0:0) + Phosphate; enzyme: Phosphatidate phosphatase LPIN1 (LPIN1)
5. DG(18:1(11Z)/18:2(9Z,12Z)/0:0) + Gondoyl-CoA => Coenzyme A + TG(18:1(11Z)/18:2(9Z,12Z)/20:1(11Z)); enzyme: Diacylglycerol O-acyltransferase 1 (DGAT1)

Linked pathways:
Glycolysis via Dihydroxyacetone phosphate

Proteins:
Glycerol-3-phosphate acyltransferase 1, mitochondrial (GPAM, Q9HCL2); Glycerol-3-phosphate dehydrogenase [NAD(+)], cytoplasmic (GPD1, P21695); 1-acyl-sn-glycerol-3-phosphate acyltransferase alpha (AGPAT1, Q99943); Diacylglycerol O-acyltransferase 1 (DGAT1, O75907); Phosphatidate phosphatase LPIN1 (LPIN1, Q14693)

Metabolites:
Coenzyme A; DG(18:1(11Z)/18:2(9Z,12Z)/0:0); Dihydroxyacetone phosphate; Glycerol 3-phosphate; Gondoyl-CoA; Hydrogen Ion; LPA(18:1(11Z)/0:0); Linoleoyl-CoA; NAD; NADH; PA(18:1(11Z)/18:2(9Z,12Z)); Phosphate; TG(18:1(11Z)/18:2(9Z,12Z)/20:1(11Z)); Water; cis-Vaccenoyl-CoA

Summary:
A triglyceride (TG, triacylglycerol, TAG, or triacylglyceride) is an ester derived from glycerol and three fatty acids. Triglycerides are the main constituents of body fat in humans and other animals, as well as vegetable fat. They are also present in the blood to enable the bidirectional transference of adipose fat and blood glucose from the liver, and are a major component of human skin oils. (Wikipedia) De novo biosynthesis of triglycerides is also known as the phosphatidic acid pathway, and it is mainly associated with the liver and adipose tissue. All membrane-localized enzymes are coloured dark green in the image. First, dihydroxyacetone phosphate (or glycerone phosphate) from glycolysis is used by the cytosolic enzyme glycerol-3-phosphate dehydrogenase [NAD(+)] to synthesize sn-glycerol 3-phosphate. Second, the mitochondrial outer membrane enzyme glycerol-3-phosphate acyltransferase esterifies an acyl-group to the sn-1 position of sn-glycerol 3-phosphate to form 1-acyl-sn-glycerol 3-phosphate (lysophosphatidic acid or LPA). The next three steps are localized to the endoplasmic reticulum membrane. The enzyme 1-acyl-sn-glycerol-3-phosphate acyltransferase converts LPA into phosphatidic acid (1,2-diacyl-sn-glycerol 3-phosphate) by esterifying an acyl-group to the sn-2 position of the glycerol backbone. Next, magnesium-dependent phosphatidate phosphatase catalyzes the conversion of phosphatidic acid into diacylglycerol. Last, the enzyme diacylglycerol O-acyltransferase synthesizes triacylglycerol from diacylglycerol and a fatty acyl-CoA.

References:
PMID 18238778, PMID 21873652, PMID 16214399, PMID 8944226, PMID 24549054, PMID 7772607, PMID 14702039, PMID 17974005